One subsystem of EMBL GEMs Parascardovia denticolens DSM 10105 JCM 12538, a genome-scale metabolic model of Parascardovia denticolens DSM 10105 JCM 12538: 7 reactions and 4 genes.
The model file names no subsystems; reactions are grouped by the subsystem or pathway that their identifiers have in BiGG, VMH, KEGG or MetaCyc, so a group may be only a fragment of its pathway.

reaction | equation | compartment | EC | gene rule | PMID
Alanyl aminopeptidase (cys-gly) | Cys-Gly + H2O => L-Cysteine + Glycine | cytosol | 3.4.13.18 | WP_006288812.1 | -
Cysteine synthase  Thiosulfate | O-Acetyl-L-serine + Reduced thioredoxin + Thiosulfate <=> Acetate + L-Cysteine + H+ + Sulfite + Oxidized thioredoxin | cytosol | 2.5.1.47, 2.5.1.49, 4.2.99.8 | WP_006288496.1 | -
Sulfate adenyltransferase | ATP + GTP + H2O + Sulfate => Adenosine 5'-phosphosulfate + GDP + Phosphate + Diphosphate | cytosol | 2.7.7.4 | WP_006288641.1 | -
Serine O-acetyltransferase | Acetyl-CoA + L-Serine <=> O-Acetyl-L-serine + CoA | cytosol | 2.3.1.30 | WP_006288497.1 | -
Cysteine synthase | O-Acetyl-L-serine + Hydrogen sulfide => Acetate + L-Cysteine + H+ | cytosol | 2.5.1.65 | WP_006288496.1 | -
Cysteine synthase | O-Acetyl-L-serine + Hydrogen sulfide => Acetate + L-Cysteine | cytosol | 2.5.1.47, 2.5.1.65 | WP_006288496.1 | -
O-acetyl-L-serine sulfhydrylase | O-Acetyl-L-serine + Thiosulfate => Acetate + S-Sulfo-L-cysteine | cytosol | 2.5.1.47 | WP_006288496.1 | -

Subsystem: Cysteine Metabolism